One subsystem of Recon2.2_FBC_gene_names_fixed (PhysiCelldFBA/dfba_sbml_models), a genome-scale metabolic model of an organism or community that the file does not name: 558 reactions and 76 genes (part 3 of 4).
The model file names no subsystems; reactions are grouped by the subsystem or pathway that their identifiers have in BiGG, VMH, KEGG or MetaCyc, so a group may be only a fragment of its pathway.

reaction | equation | compartment | EC | gene rule | PMID
fatty acid beta oxidation(C20:5-->C18:5)m | coenzyme A(4-) + FAD + H2O + NAD(1-) + (5Z,8Z,11Z,14Z,17Z)-icosapentaenoyl-CoA(4-) → 3,6,9,12,15-octadecapentenoylcoa + acetyl-CoA(4-) + FADH2(2-) + H+ + NADH(2-) | mitochondrion | - | HGNC_4801 and HGNC_4803 and HGNC_92 | -
isomerization(C18:5)m | 3,6,9,12,15-octadecapentenoylcoa → 2,6,9,12,15-octadecapentenoylcoa | mitochondrion | - | HGNC_2703 | -
fatty acid beta oxidation(C18:5-->C16:4)m | 2,6,9,12,15-octadecapentenoylcoa + coenzyme A(4-) + H2O + NAD(1-) → 4,7,10,13-hexadecatetraenoylcoa + acetyl-CoA(4-) + H+ + NADH(2-) | mitochondrion | - | HGNC_4801 and HGNC_4803 and HGNC_92 | -
Beta oxidation of fatty acid | coenzyme A(4-) + FAD + H2O + NAD(1-) + (5Z,8Z,11Z,14Z,17Z)-icosapentaenoyl-CoA(4-) → acetyl-CoA(4-) + C18:5 fatty acyl-coa, derived from C20:5 + FADH2(2-) + H+ + NADH(2-) | mitochondrion | - | (HGNC_21497 and HGNC_4801 and HGNC_4803) or (HGNC_30211 and HGNC_4801 and HGNC_4803) or (HGNC_4801 and HGNC_4803 and HGNC_88) or (HGNC_4801 and HGNC_4803 and HGNC_92) | -
Beta oxidation of fatty acid | C18:5 fatty acyl-coa, derived from C20:5 + coenzyme A(4-) + H2O + NAD(1-) → acetyl-CoA(4-) + C16:4 fatty acyl-coa, derived from C18:4 + H+ + NADH(2-) | mitochondrion | - | (HGNC_14601 and HGNC_4801 and HGNC_4803) or (HGNC_2703 and HGNC_4801 and HGNC_4803) | -
Beta oxidation of long chain fatty acid | docosahexaenoyl-CoA(4-) + coenzyme A(4-) + FAD + H2O + NAD(1-) + NADPH(4-) → acetyl-CoA(4-) + FADH2(2-) + NADH(2-) + NADP(3-) + (5Z,8Z,11Z,14Z,17Z)-icosapentaenoyl-CoA(4-) | mitochondrion | - | (HGNC_14601 and HGNC_21497 and HGNC_2753 and HGNC_4801 and HGNC_4803) or (HGNC_14601 and HGNC_2753 and HGNC_30211 and HGNC_4801 and HGNC_4803) or (HGNC_14601 and HGNC_2753 and HGNC_4801 and HGNC_4803 and HGNC_88) or (HGNC_14601 and HGNC_2753 and HGNC_4801 and HGNC_4803 and HGNC_92) or (HGNC_21497 and HGNC_2703 and HGNC_2753 and HGNC_4801 and HGNC_4803) or (HGNC_2703 and HGNC_2753 and HGNC_30211 and HGNC_4801 and HGNC_4803) or (HGNC_2703 and HGNC_2753 and HGNC_4801 and HGNC_4803 and HGNC_88) or (HGNC_2703 and HGNC_2753 and HGNC_4801 and HGNC_4803 and HGNC_92) | -
Octanoyl-CoA:L-carnitine O-octanoyltransferase EC:2.3.1.137 | O-octanoyl-L-carnitine + coenzyme A(4-) → (R)-carnitine + octanoyl-CoA(4-) | mitochondrion | - | - | -
fatty acid beta oxidation(C11-->C9)m | coenzyme A(4-) + FAD + H2O + 3 H+ + NAD(1-) + undecanoylcoa → acetyl-CoA(4-) + FADH2(2-) + NADH(2-) + nonanoyl-CoA | mitochondrion | - | HGNC_3151 and HGNC_4799 and HGNC_83 and HGNC_89 | -
fatty acid beta oxidation(C9-->C7)m | coenzyme A(4-) + FAD + H2O + NAD(1-) + nonanoyl-CoA → acetyl-CoA(4-) + FADH2(2-) + H+ + heptanoyl-CoA + NADH(2-) | mitochondrion | - | HGNC_3151 and HGNC_4799 and HGNC_83 and HGNC_89 | -
fatty acid beta oxidation(C7-->C5)m | coenzyme A(4-) + FAD + H2O + heptanoyl-CoA + NAD(1-) → acetyl-CoA(4-) + FADH2(2-) + H+ + NADH(2-) + pentanoyl-CoA | mitochondrion | - | HGNC_3151 and HGNC_4799 and HGNC_83 and HGNC_89 | -
fatty acid beta oxidation(C5-->C3)m | coenzyme A(4-) + FAD + H2O + NAD(1-) + pentanoyl-CoA → acetyl-CoA(4-) + FADH2(2-) + 5 H+ + NADH(2-) + propionyl-CoA(4-) | mitochondrion | - | HGNC_3151 and HGNC_4799 and HGNC_83 and HGNC_90 | -
fatty acid beta oxidation(C13-->C11)m | coenzyme A(4-) + FAD + H2O + NAD(1-) + tridecanoylcoa → acetyl-CoA(4-) + FADH2(2-) + H+ + NADH(2-) + undecanoylcoa | mitochondrion | - | HGNC_4801 and HGNC_4803 and HGNC_92 | -
fatty acid beta oxidation(C15-->C13)m | coenzyme A(4-) + FAD + H2O + NAD(1-) + pentadecanoyl Coenzyme A → acetyl-CoA(4-) + FADH2(2-) + H+ + NADH(2-) + tridecanoylcoa | mitochondrion | - | HGNC_4801 and HGNC_4803 and HGNC_92 | -
fatty acid beta oxidation(C16:2-->C14:2)m | coenzyme A(4-) + FAD + H2O + 7,10-hexadecadienoylcoa + NAD(1-) → acetyl-CoA(4-) + FADH2(2-) + H+ + NADH(2-) + (3E,5Z)-tetradecadienoyl-CoA(4-) | mitochondrion | - | HGNC_4801 and HGNC_4803 and HGNC_92 | -
fatty acid beta oxidation(C16:3-->C14:3)m | coenzyme A(4-) + FAD + H2O + 7,10,13-hexadecatrienoylcoa + NAD(1-) → 5,8,11-tetradecatrienoylcoa + acetyl-CoA(4-) + FADH2(2-) + H+ + NADH(2-) | mitochondrion | - | HGNC_4801 and HGNC_4803 and HGNC_92 | -
fatty acid beta oxidation(C18:2-->C16:2)m | coenzyme A(4-) + FAD + H2O + linoleoyl-CoA + NAD(1-) → acetyl-CoA(4-) + FADH2(2-) + H+ + 7,10-hexadecadienoylcoa + NADH(2-) | mitochondrion | - | HGNC_4801 and HGNC_4803 and HGNC_92 | -
fatty acid beta oxidation(C18:3-->C16:3)m | coenzyme A(4-) + FAD + H2O + alpha-linolenoyl-CoA + NAD(1-) → acetyl-CoA(4-) + FADH2(2-) + H+ + 7,10,13-hexadecatrienoylcoa + NADH(2-) | mitochondrion | - | HGNC_4801 and HGNC_4803 and HGNC_92 | -
fatty acid beta oxidation (C18:4-->C16:3)m | 2,6,9,12-octadecatetraenoylcoa + coenzyme A(4-) + H2O + NAD(1-) → 4,7,10-hexadecatrienoylcoa + acetyl-CoA(4-) + H+ + NADH(2-) | mitochondrion | - | HGNC_4801 and HGNC_4803 | -
fatty acid beta oxidation(C20:4-->C18:4)m | coenzyme A(4-) + 5,8,11,14-eicosatetraenoylcoa + FAD + H2O + NAD(1-) → 3,6,9,12-octadecatetraenoylcoa + acetyl-CoA(4-) + FADH2(2-) + H+ + NADH(2-) | mitochondrion | - | HGNC_4801 and HGNC_4803 and HGNC_92 | -
isomerization of (C18:4)m | 3,6,9,12-octadecatetraenoylcoa → 2,6,9,12-octadecatetraenoylcoa | mitochondrion | - | HGNC_2703 | -
fatty acid beta oxidation(C22:5-->C20:4)m | 2,7,10,13,16-docosapentenoylcoa + coenzyme A(4-) + H2O + NAD(1-) → acetyl-CoA(4-) + 5,8,11,14-eicosatetraenoylcoa + H+ + NADH(2-) | mitochondrion | - | HGNC_4801 and HGNC_4803 | -
fatty acid beta oxidation(C18:1-->C18:1OH)m | FAD + H2O + oleoyl-CoA(4-) → 3-hydroxyoctadecenoylcoa + FADH2(2-) | mitochondrion | - | HGNC_4801 and HGNC_92 | -
transport of 3-hydroxyoctadecenoylcoa from mitochondria into the cytosol | 3-hydroxyoctadecenoylcoa [mitochondrion] ⇌ 3-hydroxyoctadecenoylcoa [cytoplasm] | several | - | HGNC_2690 | -
Beta oxidation fatty acid | coenzyme A(4-) + FAD + H2O + NAD(1-) + oleoyl-CoA(4-) → acetyl-CoA(4-) + C16:1 fatty acyl-coa, derived from C18:1 + FADH2(2-) + H+ + NADH(2-) | mitochondrion | - | (HGNC_21497 and HGNC_4801 and HGNC_4803) or (HGNC_4801 and HGNC_4803 and HGNC_88) or (HGNC_4801 and HGNC_4803 and HGNC_89) or (HGNC_4801 and HGNC_4803 and HGNC_92) | -
Beta oxidation fatty acid | C16:1 fatty acyl-coa, derived from C18:1 + coenzyme A(4-) + FAD + H2O + NAD(1-) → acetyl-CoA(4-) + (5Z)-tetradecenoyl-CoA(4-) + FADH2(2-) + H+ + NADH(2-) | mitochondrion | - | (HGNC_21497 and HGNC_4801 and HGNC_4803) or (HGNC_4801 and HGNC_4803 and HGNC_88) or (HGNC_4801 and HGNC_4803 and HGNC_89) or (HGNC_4801 and HGNC_4803 and HGNC_92) | -
Beta oxidation fatty acid | (5Z)-tetradecenoyl-CoA(4-) + coenzyme A(4-) + FAD + H2O + NAD(1-) → acetyl-CoA(4-) + C12:1 fatty acyl-coa, derived from C18:1 + FADH2(2-) + H+ + NADH(2-) | mitochondrion | - | (HGNC_21497 and HGNC_4801 and HGNC_4803) or (HGNC_4801 and HGNC_4803 and HGNC_88) or (HGNC_4801 and HGNC_4803 and HGNC_89) or (HGNC_4801 and HGNC_4803 and HGNC_92) | -
Beta oxidation fatty acid | C12:1 fatty acyl-coa, derived from C18:1 + coenzyme A(4-) + H2O + NAD(1-) → acetyl-CoA(4-) + decanoyl-CoA(4-) + H+ + NADH(2-) | mitochondrion | - | (HGNC_14601 and HGNC_4801 and HGNC_4803) or (HGNC_2703 and HGNC_4801 and HGNC_4803) | -
transport of 11-octadecenoyl carnitine into the mitochondrial matrix | 11Z-Octadecenylcarnitine [cytoplasm] ⇌ 11Z-Octadecenylcarnitine [mitochondrion] | several | - | - | -
transport of isovaleryl carnitine into the extra cellular space | isovaleryl carnitine [cytoplasm] → isovaleryl carnitine [extracellular space] | several | - | - | -
trnasport of tetradecadienoyl carnitine into extra cellular space | tetradecadienoyl carnitine [cytoplasm] → tetradecadienoyl carnitine [extracellular space] | several | - | - | -
transport of tetradecenoyl carnitine into extra cellular space | tetradecenoyl carnitine [cytoplasm] → tetradecenoyl carnitine [extracellular space] | several | - | - | -
transport of dodecenoyl carnitine into extra cellular space | dodecenoyl carnitine [cytoplasm] → dodecenoyl carnitine [extracellular space] | several | - | - | -
transport of lauroyl carnitine into extra cellular space | O-lauroyl-L-carnitine [cytoplasm] → O-lauroyl-L-carnitine [extracellular space] | several | - | - | -
trnasport of decadienoyl carnitine into the extra cellular space | decadienoyl carnitine [cytoplasm] → decadienoyl carnitine [extracellular space] | several | - | - | -
fatty acid beta oxidation(C10:2-->C8:1)x | 2,7-decadienoylcoa + coenzyme A(4-) + H2O + NAD(1-) → acetyl-CoA(4-) + H+ + NADH(2-) + 5-octenoylcoa | peroxisome | - | HGNC_3247 and HGNC_5213 and HGNC_82 | -
fatty acid beta oxidation(C8:1-->C6:1)x | coenzyme A(4-) + H2O + NAD(1-) + dioxygen + 5-octenoylcoa → acetyl-CoA(4-) + hydrogen peroxide + H+ + 3-hexenoylcoa + NADH(2-) | peroxisome | - | HGNC_119 and HGNC_3247 and HGNC_5213 and HGNC_82 | -
isomerization(C6:1)x | 4 H+ + 3-hexenoylcoa → trans-hex-2-enoyl-CoA | peroxisome | - | HGNC_14601 or HGNC_3247 | -
fatty acid beta oxidation(C6:1-->C4:0)x | coenzyme A(4-) + H2O + trans-hex-2-enoyl-CoA + NAD(1-) → acetyl-CoA(4-) + butyryl-CoA(4-) + 5 H+ + NADH(2-) | peroxisome | - | HGNC_3247 and HGNC_5213 and HGNC_82 | -
fatty acid beta oxidation(C10DC-->C8DC) | coenzyme A(4-) + H2O + NAD(1-) + dioxygen + sebacoylcoa → acetyl-CoA(4-) + hydrogen peroxide + H+ + NADH(2-) + suberylcoa | peroxisome | - | HGNC_119 and HGNC_3247 and HGNC_5213 and HGNC_82 | -
fatty acid beta oxidation(C8DC-->C6DC)x | coenzyme A(4-) + H2O + NAD(1-) + dioxygen + suberylcoa → acetyl-CoA(4-) + adipoyl-CoA + hydrogen peroxide + H+ + NADH(2-) | peroxisome | - | HGNC_119 and HGNC_3247 and HGNC_5213 and HGNC_82 | -
thioesterification of adipoyl coA for release into cytosol | adipoyl-CoA + H2O → adipic acid + coenzyme A(4-) + H+ | peroxisome | - | HGNC_15919 | -
transport into cytosol (diffusion) | adipic acid [peroxisome] ⇌ adipic acid [cytoplasm] | several | - | - | -
fatty acid beta xoidation(C12:1-->C10)x | coenzyme A(4-) + trans-dodec-2-enoyl-CoA(4-) + H2O + NAD(1-) → acetyl-CoA(4-) + decanoyl-CoA(4-) + H+ + NADH(2-) | peroxisome | - | HGNC_3247 and HGNC_5213 and HGNC_82 | -
Beta oxidation of long chain fatty acid | coenzyme A(4-) + decanoyl-CoA(4-) + H2O + NAD(1-) + dioxygen → acetyl-CoA(4-) + hydrogen peroxide + H+ + NADH(2-) + octanoyl-CoA(4-) | peroxisome | - | (HGNC_10606 and HGNC_119 and (HGNC_3247 or HGNC_5213)) or (HGNC_119 and (HGNC_3247 or HGNC_5213) and HGNC_82) | -
fatty acid beta oxidation(C8-->C6)x | coenzyme A(4-) + H2O + NAD(1-) + dioxygen + octanoyl-CoA(4-) → acetyl-CoA(4-) + hydrogen peroxide + H+ + hexanoyl-CoA(4-) + NADH(2-) | peroxisome | - | HGNC_119 and HGNC_3247 and HGNC_5213 and HGNC_82 | -
fatty acid beta oxidation(C6-->C4)x | coenzyme A(4-) + H2O + hexanoyl-CoA(4-) + NAD(1-) + dioxygen → acetyl-CoA(4-) + butyryl-CoA(4-) + hydrogen peroxide + H+ + NADH(2-) | peroxisome | - | HGNC_119 and HGNC_3247 and HGNC_5213 and HGNC_82 | -
fatty acid beta oxidation(C12:3-->C10:2)x | 2,6,9-dodecatrienoylcoa + coenzyme A(4-) + H2O + NAD(1-) → acetyl-CoA(4-) + 4,7-decadienoylcoa + H+ + NADH(2-) | peroxisome | - | HGNC_3247 and HGNC_5213 and HGNC_82 | -
fatty acid beta oxidation(C10:2-->C10:3)x | 4,7-decadienoylcoa + dioxygen → 2,4,7-decatrienoylcoa + hydrogen peroxide | peroxisome | - | HGNC_119 | -
fatty acid beta oxidation(C10:3-->C10:2)x | 2,4,7-decatrienoylcoa + H+ + NADPH(4-) → 3,7-decadienoylcoa + NADP(3-) | peroxisome | - | HGNC_2754 | -
isomerization(C10:2)x | 3,7-decadienoylcoa → 2,7-decadienoylcoa | peroxisome | - | HGNC_14601 or HGNC_3247 | -
fatty acid beta oxidation(C12DC-->C10DC)x | dodecanedioylcoa + coenzyme A(4-) + H2O + NAD(1-) + dioxygen → acetyl-CoA(4-) + hydrogen peroxide + H+ + NADH(2-) + sebacoylcoa | peroxisome | - | HGNC_119 and HGNC_3247 and HGNC_5213 and HGNC_82 | -
production of sebacoyl carnitine | (R)-carnitine + sebacoylcoa ⇌ sebacoyl carnitine + coenzyme A(4-) | peroxisome | - | HGNC_2366 | -
production of dodecanedioyl carnitine | dodecanedioylcoa + (R)-carnitine ⇌ dodecanedioyl carnitine + coenzyme A(4-) | peroxisome | - | HGNC_2366 | -
fatty acid beta xoidation(C14:1-->C12:1)x | coenzyme A(4-) + H2O + NAD(1-) + dioxygen + 5-tetradecenoylcoa → acetyl-CoA(4-) + cis-dodec-3-enoyl-CoA(4-) + hydrogen peroxide + H+ + NADH(2-) | peroxisome | - | HGNC_119 and HGNC_3247 and HGNC_5213 and HGNC_82 | -
isomerization(C12:1)x | cis-dodec-3-enoyl-CoA(4-) → trans-dodec-2-enoyl-CoA(4-) | peroxisome | - | HGNC_14601 or HGNC_3247 | -
fatty acid beta oxidation(C14:2-->C12:2)x | coenzyme A(4-) + H2O + NAD(1-) + dioxygen + (3E,5Z)-tetradecadienoyl-CoA(4-) → acetyl-CoA(4-) + hydrogen peroxide + H+ + NADH(2-) + (3Z,6Z)-dodecadienoyl-CoA(4-) | peroxisome | - | HGNC_119 and HGNC_3247 and HGNC_5213 and HGNC_82 | -
isomerization(C12:2)x | 4 H+ + (3Z,6Z)-dodecadienoyl-CoA(4-) → 2,6-dodecadienoylcoa | peroxisome | - | HGNC_14601 or HGNC_3247 | -
fatty acid beta oxidation(C12:2-->C10:1)x | 2,6-dodecadienoylcoa + coenzyme A(4-) + H2O + NAD(1-) → acetyl-CoA(4-) + cis-dec-4-enoyl-CoA + H+ + NADH(2-) | peroxisome | - | HGNC_3247 and HGNC_5213 and HGNC_82 | -
RE1519 | cis-dec-4-enoyl-CoA + FAD → (2-trans,4-cis)-deca-2,4-dienoyl-CoA + FADH2(2-) | peroxisome | - | - | -
RE1516 | FAD + linoleoyl-CoA ⇌ trans,cis,cis-2,9,12-octadecatrienoyl-CoA + FADH2(2-) | peroxisome | - | - | -
RE1523 | trans,cis,cis-2,9,12-octadecatrienoyl-CoA + H2O ⇌ (3S)-3-hydroxylinoleoyl-CoA | peroxisome | - | HGNC_3247 | -
fatty acid beta oxidation(C10:1-->C10:2)x | cis-dec-4-enoyl-CoA + dioxygen → (2-trans,4-cis)-deca-2,4-dienoyl-CoA + hydrogen peroxide | peroxisome | - | HGNC_119 | -
fatty acid beta oxidation(C14:3-->C12:3)x | 5,8,11-tetradecatrienoylcoa + coenzyme A(4-) + H2O + NAD(1-) + dioxygen → 3,6,9-dodecatrienoylcoa + acetyl-CoA(4-) + hydrogen peroxide + H+ + NADH(2-) | peroxisome | - | HGNC_119 and HGNC_3247 and HGNC_5213 and HGNC_82 | -
isomerization(C12:3)x | 3,6,9-dodecatrienoylcoa → 2,6,9-dodecatrienoylcoa | peroxisome | - | HGNC_14601 or HGNC_3247 | -
fatty acid beta oxidation(C14DC-->C12DC)x | tetradecanedioylcoa + coenzyme A(4-) + H2O + NAD(1-) + dioxygen → acetyl-CoA(4-) + dodecanedioylcoa + hydrogen peroxide + H+ + NADH(2-) | peroxisome | - | HGNC_119 and HGNC_3247 and HGNC_5213 and HGNC_82 | -
thioesterification of dodecanedioyl coa for release into cytosol | dodecanedioylcoa + H2O + H+ → coenzyme A(4-) + dodecanedioic acid | peroxisome | - | HGNC_15919 | -
fatty acid beta xoidation(C16:1-->C14:1)x | coenzyme A(4-) + H2O + 7-hexadecenoylcoa + NAD(1-) + dioxygen → acetyl-CoA(4-) + hydrogen peroxide + H+ + NADH(2-) + 5-tetradecenoylcoa | peroxisome | - | HGNC_119 and HGNC_3247 and HGNC_5213 and HGNC_82 | -
fatty acid beta oxidation(C16:3-->C14:2)x | 2,7,10-hexadecatrienoylcoa + coenzyme A(4-) + H2O + NAD(1-) → acetyl-CoA(4-) + H+ + NADH(2-) + (3E,5Z)-tetradecadienoyl-CoA(4-) | peroxisome | - | HGNC_3247 and HGNC_5213 and HGNC_82 | -
fatty acid beta oxidation(C16:4-->C14:3)x | 2,7,10,13-hexadecatetraenoylcoa + coenzyme A(4-) + H2O + NAD(1-) → 5,8,11-tetradecatrienoylcoa + acetyl-CoA(4-) + H+ + NADH(2-) | peroxisome | - | HGNC_3247 and HGNC_5213 and HGNC_82 | -
fatty acid beta oxidation(C16DC-->C14DC)x | coenzyme A(4-) + H2O + hexadecanedioylcoa + NAD(1-) + dioxygen → acetyl-CoA(4-) + tetradecanedioylcoa + hydrogen peroxide + H+ + NADH(2-) | peroxisome | - | HGNC_119 and HGNC_3247 and HGNC_5213 and HGNC_82 | -
fatty acid beta xoidation(C18:1-->C16:1)x | coenzyme A(4-) + H2O + NAD(1-) + dioxygen + oleoyl-CoA(4-) → acetyl-CoA(4-) + hydrogen peroxide + H+ + 7-hexadecenoylcoa + NADH(2-) | peroxisome | - | HGNC_119 and HGNC_3247 and HGNC_5213 and HGNC_82 | -
fatty acid beta oxidation(C18:4-->C16:3)x | 2,6,9,12-octadecatetraenoylcoa + coenzyme A(4-) + H2O + NAD(1-) → 4,7,10-hexadecatrienoylcoa + acetyl-CoA(4-) + H+ + NADH(2-) | peroxisome | - | HGNC_3247 and HGNC_5213 and HGNC_82 | -
fatty acid beta oxidation(C16:3-->C16:4)x | 4,7,10-hexadecatrienoylcoa + dioxygen → hydrogen peroxide + 2,4,7,10-hexadecatetraenoylcoa | peroxisome | - | HGNC_119 | -
fatty acid beta oxidation(C16:4-->C16:3)x | H+ + 2,4,7,10-hexadecatetraenoylcoa + NADPH(4-) → 3,7,10-hexadecatrienoylcoa + NADP(3-) | peroxisome | - | HGNC_2754 | -
isomerization(C16:3)x | 3,7,10-hexadecatrienoylcoa → 2,7,10-hexadecatrienoylcoa | peroxisome | - | HGNC_14601 or HGNC_3247 | -
fatty acid beta oxidation(C18:4-->C16:4)x | coenzyme A(4-) + H2O + NAD(1-) + dioxygen + (6Z,9Z,12Z,15Z)-octadecatetraenoyl-CoA(4-) → 4,7,10,13-hexadecatetraenoylcoa + acetyl-CoA(4-) + hydrogen peroxide + H+ + NADH(2-) | peroxisome | - | HGNC_119 and HGNC_3247 and HGNC_5213 and HGNC_82 | -
fatty acid beta oxidation(C16:4-->C16:5)x | 4,7,10,13-hexadecatetraenoylcoa + dioxygen → hydrogen peroxide + 2,4,7,10,13-hexadecapentaenoylcoa | peroxisome | - | HGNC_119 | -
fatty acid beta oxidation(C16:5-->C16:4)x | H+ + 2,4,7,10,13-hexadecapentaenoylcoa + NADPH(4-) → 3,7,10,13-hexadecatetraenoylcoa + NADP(3-) | peroxisome | - | HGNC_2754 | -
isomerization(C16:4)x | 3,7,10,13-hexadecatetraenoylcoa → 2,7,10,13-hexadecatetraenoylcoa | peroxisome | - | HGNC_14601 or HGNC_3247 | -
fatty acid beta xoidation(C20:1-->C18:1)x | coenzyme A(4-) + 11-eicosenoylcoa + H2O + NAD(1-) + dioxygen → acetyl-CoA(4-) + hydrogen peroxide + H+ + NADH(2-) + oleoyl-CoA(4-) | peroxisome | - | HGNC_119 and HGNC_3247 and HGNC_5213 and HGNC_82 | -
fatty acid beta oxidation(C20:5-->C18:4)x | coenzyme A(4-) + 2,5,8,11,14-eicosapentaenoylcoa + H2O + NAD(1-) → 3,6,9,12-octadecatetraenoylcoa + acetyl-CoA(4-) + H+ + NADH(2-) | peroxisome | - | HGNC_3247 and HGNC_5213 and HGNC_82 | -
isomerization(C18:4)x | 3,6,9,12-octadecatetraenoylcoa → 2,6,9,12-octadecatetraenoylcoa | peroxisome | - | HGNC_14601 or HGNC_3247 | -
fatty acid beta oxidation(C22:1-->C20:1)x | coenzyme A(4-) + 13-docosenoylcoa + H2O + NAD(1-) + dioxygen → acetyl-CoA(4-) + 11-eicosenoylcoa + hydrogen peroxide + H+ + NADH(2-) | peroxisome | - | HGNC_119 and HGNC_3247 and HGNC_5213 and HGNC_82 | -
fatty acid beta oxidation(C22:5-->C20:4)x | 2,7,10,13,16-docosapentenoylcoa + coenzyme A(4-) + H2O + NAD(1-) → acetyl-CoA(4-) + 5,8,11,14-eicosatetraenoylcoa + H+ + NADH(2-) | peroxisome | - | HGNC_3247 and HGNC_5213 and HGNC_82 | -
fatty acid beta oxidation(C20:4-->C20:5)x | 5,8,11,14-eicosatetraenoylcoa + dioxygen → 2,5,8,11,14-eicosapentaenoylcoa + hydrogen peroxide | peroxisome | - | HGNC_119 | -
fatty acid beta oxidation(C22-->C20)x | coenzyme A(4-) + behenoyl-CoA(4-) + H2O + NAD(1-) + dioxygen → acetyl-CoA(4-) + icosanoyl-CoA + hydrogen peroxide + H+ + NADH(2-) | peroxisome | - | HGNC_119 and HGNC_3247 and HGNC_5213 and HGNC_82 | -
fatty acid beta oxidation(C24:1-->C22:1)x | coenzyme A(4-) + H2O + NAD(1-) + (15Z)-tetracosenoyl-CoA(4-) + dioxygen → acetyl-CoA(4-) + 13-docosenoylcoa + hydrogen peroxide + H+ + NADH(2-) | peroxisome | - | (HGNC_10606 and HGNC_119 and HGNC_5213) or (HGNC_119 and HGNC_5213 and HGNC_82) | -
Fatty acid beta oxidation(C24-->C22)x | coenzyme A(4-) + H2O + NAD(1-) + dioxygen + tetracosanoyl-CoA(4-) → acetyl-CoA(4-) + behenoyl-CoA(4-) + hydrogen peroxide + H+ + NADH(2-) | peroxisome | - | HGNC_119 and HGNC_3247 and HGNC_5213 and HGNC_82 | -
Beta oxidation of long chain fatty acid | coenzyme A(4-) + behenoyl-CoA(4-) + H2O + NAD(1-) + dioxygen → acetyl-CoA(4-) + icosanoyl-CoA + hydrogen peroxide + H+ + NADH(2-) | peroxisome | - | (HGNC_10606 and HGNC_119 and (HGNC_3247 or HGNC_5213)) or (HGNC_119 and (HGNC_3247 or HGNC_5213) and HGNC_82) | -
fatty acid beta oxidation(C6DC-->C4DC)x | adipoyl-CoA + coenzyme A(4-) + H2O + NAD(1-) + dioxygen → acetyl-CoA(4-) + hydrogen peroxide + H+ + NADH(2-) + succinyl-CoA(5-) | peroxisome | - | HGNC_119 and HGNC_3247 and HGNC_5213 and HGNC_82 | -
production of succinyl carnitine | (R)-carnitine + succinyl-CoA(5-) ⇌ succinyl carnitine + coenzyme A(4-) | peroxisome | - | HGNC_2366 | -
production of suberyl carnitine | (R)-carnitine + suberylcoa ⇌ suberyl carnitine + coenzyme A(4-) | peroxisome | - | HGNC_2366 | -
Beta oxidation of long chain fatty acid | cis-dec-4-enoyl-CoA + coenzyme A(4-) + H2O + NAD(1-) + NADPH(4-) + dioxygen → acetyl-CoA(4-) + hydrogen peroxide + NADH(2-) + NADP(3-) + octanoyl-CoA(4-) | peroxisome | - | (HGNC_10606 and HGNC_119 and HGNC_2754 and (HGNC_3247 or HGNC_5213)) or (HGNC_119 and HGNC_2754 and (HGNC_3247 or HGNC_5213) and HGNC_82) | -
Beta oxidation of fatty acid | C10:2 fatty acyl-coa, derived from C18:3 + coenzyme A(4-) + H2O + NAD(1-) + NADPH(4-) + dioxygen → acetyl-CoA(4-) + cis-3-octenoyl-CoA(4-) + hydrogen peroxide + NADH(2-) + NADP(3-) | peroxisome | - | (HGNC_10606 and HGNC_119 and HGNC_2754 and (HGNC_3247 or HGNC_5213)) or (HGNC_119 and HGNC_2754 and (HGNC_3247 or HGNC_5213) and HGNC_82) | -
Beta oxidation of long chain fatty acid | coenzyme A(4-) + lauroyl-CoA(4-) + H2O + NAD(1-) + dioxygen → acetyl-CoA(4-) + decanoyl-CoA(4-) + hydrogen peroxide + H+ + NADH(2-) | peroxisome | - | (HGNC_10606 and HGNC_119 and (HGNC_3247 or HGNC_5213)) or (HGNC_119 and (HGNC_3247 or HGNC_5213) and HGNC_82) | -
Beta oxidation of long chain fatty acid | C12:2 fatty acyl-coa, derived from C18:3 + coenzyme A(4-) + H2O + NAD(1-) → acetyl-CoA(4-) + cis-dec-4-enoyl-CoA + H+ + NADH(2-) | peroxisome | - | (HGNC_10606 and (HGNC_3247 or HGNC_5213)) or ((HGNC_3247 or HGNC_5213) and HGNC_82) | -
Beta oxidation of fatty acid | C12:3 fatty acyl-coa, derived from C18:3 + coenzyme A(4-) + H2O + NAD(1-) → acetyl-CoA(4-) + C10:2 fatty acyl-coa, derived from C18:3 + H+ + NADH(2-) | peroxisome | - | (HGNC_10606 and (HGNC_3247 or HGNC_5213)) or ((HGNC_3247 or HGNC_5213) and HGNC_82) | -
Beta oxidation of long chain fatty acid | coenzyme A(4-) + H2O + NAD(1-) + dioxygen + myristoyl-CoA(4-) → acetyl-CoA(4-) + lauroyl-CoA(4-) + hydrogen peroxide + H+ + NADH(2-) | peroxisome | - | (HGNC_10606 and HGNC_119 and (HGNC_3247 or HGNC_5213)) or (HGNC_119 and (HGNC_3247 or HGNC_5213) and HGNC_82) | -
Beta oxidation of long chain fatty acid | C14:2 fatty acyl-coa, derived from C18:3 + coenzyme A(4-) + H2O + NAD(1-) + dioxygen → acetyl-CoA(4-) + C12:2 fatty acyl-coa, derived from C18:3 + hydrogen peroxide + H+ + NADH(2-) | peroxisome | - | (HGNC_10606 and HGNC_119 and (HGNC_3247 or HGNC_5213)) or (HGNC_119 and (HGNC_3247 or HGNC_5213) and HGNC_82) | -
Beta oxidation of fatty acid | C14:3 fatty acyl-coa, derived from C18:3 + coenzyme A(4-) + H2O + NAD(1-) + dioxygen → acetyl-CoA(4-) + C12:3 fatty acyl-coa, derived from C18:3 + hydrogen peroxide + H+ + NADH(2-) | peroxisome | - | (HGNC_10606 and HGNC_119 and (HGNC_3247 or HGNC_5213)) or (HGNC_119 and (HGNC_3247 or HGNC_5213) and HGNC_82) | -
Beta oxidation of long chain fatty acid | coenzyme A(4-) + H2O + NAD(1-) + dioxygen + palmitoyl-CoA(4-) → acetyl-CoA(4-) + hydrogen peroxide + H+ + NADH(2-) + myristoyl-CoA(4-) | peroxisome | - | (HGNC_10606 and HGNC_119 and (HGNC_3247 or HGNC_5213)) or (HGNC_119 and (HGNC_3247 or HGNC_5213) and HGNC_82) | -
EC:1.3.3.6 | dioxygen + myristoyl-CoA(4-) → hydrogen peroxide + trans-tetradec-2-enoyl-CoA(4-) | peroxisome | - | HGNC_119 or HGNC_121 | -
(S)-3-Hydroxytetradecanoyl-CoA hydro-lyase Fatty acid elongation in mitochondria / Fatty acid metabolism EC:4.2.1.17 | H2O + trans-tetradec-2-enoyl-CoA(4-) → (S)-3-hydroxytetradecanoyl-CoA(4-) | peroxisome | - | HGNC_3151 and HGNC_3247 and HGNC_4801 | -
Beta oxidation of long chain fatty acid | C16:3 fatty acyl-coa, derived from C18:3 + coenzyme A(4-) + H2O + NAD(1-) + NADPH(4-) + dioxygen → acetyl-CoA(4-) + C14:2 fatty acyl-coa, derived from C18:3 + hydrogen peroxide + NADH(2-) + NADP(3-) | peroxisome | - | (HGNC_10606 and HGNC_119 and HGNC_2754 and (HGNC_3247 or HGNC_5213)) or (HGNC_119 and HGNC_2754 and (HGNC_3247 or HGNC_5213) and HGNC_82) | -
Beta oxidation of fatty acid | C16:4 fatty acyl-coa, derived from C18:4 [peroxisome] + coenzyme A(4-) [peroxisome] + H2O [peroxisome] + NAD(1-) [peroxisome] + NADPH(4-) [mitochondrion] + dioxygen [peroxisome] → acetyl-CoA(4-) [peroxisome] + C14:3 fatty acyl-coa, derived from C18:3 [peroxisome] + hydrogen peroxide [peroxisome] + NADH(2-) [peroxisome] + NADP(3-) [peroxisome] | several | - | (HGNC_10606 and HGNC_119 and HGNC_2754 and (HGNC_3247 or HGNC_5213)) or (HGNC_119 and HGNC_2754 and (HGNC_3247 or HGNC_5213) and HGNC_82) | -
Beta oxidation of long chain fatty acid | coenzyme A(4-) + H2O + gamma-linolenoyl-CoA(4-) + NAD(1-) + dioxygen → acetyl-CoA(4-) + C16:3 fatty acyl-coa, derived from C18:3 + hydrogen peroxide + H+ + NADH(2-) | peroxisome | - | (HGNC_10606 and HGNC_119 and (HGNC_3247 or HGNC_5213)) or (HGNC_119 and (HGNC_3247 or HGNC_5213) and HGNC_82) | -
Beta oxidation of long chain fatty acid | C18:4 fatty acyl-coa + coenzyme A(4-) + H2O + NAD(1-) → acetyl-CoA(4-) + C16:3 fatty acyl-coa, derived from C18:3 + H+ + NADH(2-) | peroxisome | - | (HGNC_10606 and (HGNC_3247 or HGNC_5213)) or ((HGNC_3247 or HGNC_5213) and HGNC_82) | -
Beta oxidation of fatty acid | coenzyme A(4-) + H2O + NAD(1-) + dioxygen + (6Z,9Z,12Z,15Z)-octadecatetraenoyl-CoA(4-) → acetyl-CoA(4-) + C16:4 fatty acyl-coa, derived from C18:4 + hydrogen peroxide + H+ + NADH(2-) | peroxisome | - | (HGNC_10606 and HGNC_119 and (HGNC_3247 or HGNC_5213)) or (HGNC_119 and (HGNC_3247 or HGNC_5213) and HGNC_82) | -
Beta oxidation of fatty acid | C18:5 fatty acyl-coa, derived from C20:5 + coenzyme A(4-) + H2O + NAD(1-) → acetyl-CoA(4-) + C16:4 fatty acyl-coa, derived from C18:4 + H+ + NADH(2-) | peroxisome | - | (HGNC_10606 and (HGNC_3247 or HGNC_5213)) or ((HGNC_3247 or HGNC_5213) and HGNC_82) | -
Beta oxidation of long chain fatty acid | (11Z)-eicosenoyl-CoA(4-) + coenzyme A(4-) + H2O + NAD(1-) + dioxygen → acetyl-CoA(4-) + hydrogen peroxide + H+ + NADH(2-) + oleoyl-CoA(4-) | peroxisome | - | (HGNC_10606 and HGNC_119 and (HGNC_3247 or HGNC_5213)) or (HGNC_119 and (HGNC_3247 or HGNC_5213) and HGNC_82) | -
Beta oxidation of long chain fatty acid | arachidonoyl-CoA(4-) + coenzyme A(4-) + H2O + NAD(1-) + dioxygen → acetyl-CoA(4-) + C18:4 fatty acyl-coa + hydrogen peroxide + H+ + NADH(2-) | peroxisome | - | (HGNC_10606 and HGNC_119 and (HGNC_3247 or HGNC_5213)) or (HGNC_119 and (HGNC_3247 or HGNC_5213) and HGNC_82) | -
Beta oxidation of fatty acid | coenzyme A(4-) + H2O + NAD(1-) + dioxygen + (5Z,8Z,11Z,14Z,17Z)-icosapentaenoyl-CoA(4-) → acetyl-CoA(4-) + C18:5 fatty acyl-coa, derived from C20:5 + hydrogen peroxide + H+ + NADH(2-) | peroxisome | - | (HGNC_10606 and HGNC_119 and (HGNC_3247 or HGNC_5213)) or (HGNC_119 and (HGNC_3247 or HGNC_5213) and HGNC_82) | -
Beta oxidation of long chain fatty acid | erucoyl-CoA(4-) + coenzyme A(4-) + H2O + NAD(1-) + dioxygen → acetyl-CoA(4-) + (11Z)-eicosenoyl-CoA(4-) + hydrogen peroxide + H+ + NADH(2-) | peroxisome | - | (HGNC_10606 and HGNC_119 and (HGNC_3247 or HGNC_5213)) or (HGNC_119 and (HGNC_3247 or HGNC_5213) and HGNC_82) | -
Beta oxidation of long chain fatty acid | coenzyme A(4-) + docosa-4,7,10,13,16-pentaenoyl coenzyme A + H2O + NAD(1-) + NADPH(4-) + dioxygen → acetyl-CoA(4-) + arachidonoyl-CoA(4-) + hydrogen peroxide + NADH(2-) + NADP(3-) | peroxisome | - | (HGNC_10606 and HGNC_119 and HGNC_2754 and (HGNC_3247 or HGNC_5213)) or (HGNC_119 and HGNC_2754 and (HGNC_3247 or HGNC_5213) and HGNC_82) | -
RE2985 | arachidonoyl-CoA(4-) + dioxygen → 2-trans-cis,cis,cis,cis-4,8,11,14-eicosapentaenoyl-CoA + hydrogen peroxide | peroxisome | - | HGNC_119 or HGNC_120 or HGNC_121 | -
Beta oxidation of long chain fatty acid | coenzyme A(4-) + H2O + NAD(1-) + (15Z)-tetracosenoyl-CoA(4-) + dioxygen → acetyl-CoA(4-) + erucoyl-CoA(4-) + hydrogen peroxide + H+ + NADH(2-) | peroxisome | - | (HGNC_10606 and HGNC_119 and (HGNC_3247 or HGNC_5213)) or (HGNC_119 and (HGNC_3247 or HGNC_5213) and HGNC_82) | -
thioesterification of succinyl coa for release into cytosol | H2O + succinyl-CoA(5-) → coenzyme A(4-) + H+ + succinate(2-) | peroxisome | 3.1.2.3 | HGNC_15919 or HGNC_19748 | -
transport of Dodecanedioic acid by diffusion | dodecanedioic acid [peroxisome] ⇌ dodecanedioic acid [cytoplasm] | several | - | - | -
thioesterification of sebacoylcoa for release into cytosol | H2O + sebacoylcoa → coenzyme A(4-) + H+ + sebacic acid | peroxisome | - | HGNC_15919 | -
transport of sebacic acid into cytosol (diffusion) | sebacic acid [peroxisome] ⇌ sebacic acid [cytoplasm] | several | - | - | -
thioesterification of suberyl coa for release into cytosol | H2O + suberylcoa → coenzyme A(4-) + H+ + suberic acid | peroxisome | - | HGNC_15919 | -
transport of suberic acid into cytosol (diffusion) | suberic acid [peroxisome] ⇌ suberic acid [cytoplasm] | several | - | - | -
Palmitoyl-CoA:L-carnitine O-palmitoyltransferase Fatty acid metabolism EC:2.3.1.21 | (R)-carnitine + linoleoyl-CoA → coenzyme A(4-) + O-linoelaidylcarnitine | peroxisome | - | - | -
fatty acid beta oxidation(C22:6-->C22:5)x | 2,4,7,10,13,16-docosahexenoylcoa + H+ + NADPH(4-) → 3,7,10,13,16-docosapentenoylcoa + NADP(3-) | peroxisome | - | HGNC_2754 | -
isomerization(C22:5)x | 3,7,10,13,16-docosapentenoylcoa → 2,7,10,13,16-docosapentenoylcoa | peroxisome | - | HGNC_14601 or HGNC_3247 | -
RE2997 | gamma-linolenoyl-CoA(4-) + dioxygen → 2E,6Z,9Z,12Z-octadecatetraenoyl-CoA + hydrogen peroxide | peroxisome | - | HGNC_119 or HGNC_120 or HGNC_121 | -
RE2990 | 2E,6Z,9Z,12Z-octadecatetraenoyl-CoA + H2O ⇌ 3(S)-hydroxy-6Z,9Z,12Z-octadecatrienoyl-CoA | peroxisome | - | HGNC_3247 | -
RE0512 | (3S)-3-hydroxylinoleoyl-CoA + NAD(1-) ⇌ 3-oxolinoleoyl-CoA + H+ + NADH(2-) | cytoplasm | - | - | -

Subsystem: Fatty acid oxidation